One subsystem of Model Exported from COBRA Toolbox (saranicolesousa/Project), a genome-scale metabolic model of Lactiplantibacillus plantarum WCFS1: 3 reactions and 5 genes.
The model file names no subsystems; reactions are grouped by the subsystem or pathway that their identifiers have in BiGG, VMH, KEGG or MetaCyc, so a group may be only a fragment of its pathway.

reaction | equation | compartment | EC | gene rule | PMID
2 nitropropane dioxygenase | 2 2 Nitropropane + O2 -> 2 Acetone + 2 H + 2 Nitrite | cytosol | 1.13.11.32, 1.13.12.16 | COBRAProtein275 | -
nitrate reductase NADH | H + Nicotinamide adenine dinucleotide reduced + Nitrate -> H2O + NAD+ + Nitrite | cytosol | 1.7.1.1, 1.7.1.2 | COBRAProtein545 and COBRAProtein546 and COBRAProtein547 and COBRAProtein544 | -
nitrate reductase NADPH | H + Nicotinamide adenine dinucleotide phosphate reduced + Nitrate -> H2O + NADP+ + Nitrite | cytosol | - | COBRAProtein545 and COBRAProtein546 and COBRAProtein547 and COBRAProtein544 | -

Subsystem: Nitrogen metabolism